One subsystem of AGORA2 Mycobacterium avium subsp paratuberculosis S397, a genome-scale metabolic model of Mycobacterium avium subsp paratuberculosis S397, version 2.01: 5 reactions and 4 genes.
Reactions are grouped by the subsystem they have in other AGORA2 strains.

1. 6-phospho-3-hexuloisomerase, EC 5.3.1.27
   D-arabino-6-Phospho-hex-3-ulose <=> D-Fructose 6-phosphate  (cytoplasm)
   Genes: WP_003874742.1

2. alpha,beta-Dihydroxyethyl-TPP:formaldehyde glycolaldehydetransferase
   alpha,beta-Dihydroxyethyl-ThDP + formaldehyde <=> glycerone + proton + Thiamine diphosphate  (cytoplasm)
   Genes: WP_003875259.1

3. D-Xylulose-5-phosphate:formaldehyde glycolaldehydetransferase
   formaldehyde + D-xylulose 5-phosphate(2-) <=> glycerone + Glyceraldehyde 3-phosphate  (cytoplasm)
   Genes: WP_003875259.1

4. 5,10-Methylenetetrahydromethanopterin: NADP+ Oxidoreductase
   5,10-Methylenetetrahydromethanopterin + Nicotinamide adenine dinucleotide phosphate <=> 5,10-Methenyl-5,6,7,8-tetrahydromethanopterin + Nicotinamide adenine dinucleotide phosphate - reduced  (cytoplasm)
   Genes: WP_003875482.1

5. S-(hydroxymethyl)glutathione:NADP+ oxidoreductase, EC 1.1.1.284
   S-(hydroxymethyl)glutathione(1-) + Nicotinamide adenine dinucleotide phosphate <=> S-formylglutathionate(1-) + proton + Nicotinamide adenine dinucleotide phosphate - reduced  (cytoplasm)
   Genes: WP_003874678.1

Subsystem: Methane metabolism